A KEGG organism pathway
Organism: Cyanobacterium sp. HL-69 (Prokaryotes > Bacteria > Cyanobacteriota > Cyanobacterium)
The steps and any description are KEGG's general ones. This genome's genes are matched to them by orthology.

[Reaction sequence 1]
Step 1: Pyruvate => (S)-2-Acetolactate. (S)-2-Acetolactate + CO2 <=> 2 Pyruvate (R00226, EC 2.2.1.6). Catalysed by acetolactate synthase I/II/III large subunit: ilvB (AA637_00355), AA637_15145; acetolactate synthase I/III small subunit: ilvN (AA637_05760).
Step 2: (S)-2-Acetolactate <=> 3-Hydroxy-3-methyl-2-oxobutanoic acid (R05071, EC 1.1.1.86). Catalysed by ketol-acid reductoisomerase: ilvC (AA637_08665).
Step 3: 3-Hydroxy-3-methyl-2-oxobutanoic acid => (R)-2,3-Dihydroxy-3-methylbutanoate. (R)-2,3-Dihydroxy-3-methylbutanoate + NADP+ <=> 3-Hydroxy-3-methyl-2-oxobutanoic acid + NADPH + H+ (R04440, EC 1.1.1.86). Catalysed by ketol-acid reductoisomerase: ilvC.
* Alternative to steps 2-3: (S)-2-Acetolactate => (R)-2,3-Dihydroxy-3-methylbutanoate. (R)-2,3-Dihydroxy-3-methylbutanoate + NADP+ <=> (S)-2-Acetolactate + NADPH + H+ (R04439, EC 1.1.1.86). Catalysed by ketol-acid reductoisomerase: ilvC.
Step 4: (R)-2,3-Dihydroxy-3-methylbutanoate => 3-Methyl-2-oxobutanoic acid. (R)-2,3-Dihydroxy-3-methylbutanoate <=> 3-Methyl-2-oxobutanoic acid + H2O (R04441, EC 4.2.1.9). Catalysed by dihydroxy-acid dehydratase: ilvD (AA637_10005).
Step 5: 3-Methyl-2-oxobutanoic acid <=> L-Valine. L-Valine + 2-Oxoglutarate <=> 3-Methyl-2-oxobutanoic acid + L-Glutamate (R01214, EC 2.6.1.42). Catalysed by branched-chain amino acid aminotransferase: ilvE (AA637_06770).
Step 6: New starting compound: 2-Oxobutanoate => (S)-2-Aceto-2-hydroxybutanoate. Pyruvate + 2-Oxobutanoate <=> (S)-2-Aceto-2-hydroxybutanoate + CO2 (R08648, EC 2.2.1.6). Catalysed by acetolactate synthase I/II/III large subunit: ilvB, AA637_15145; acetolactate synthase I/III small subunit: ilvN.
Step 7: (S)-2-Aceto-2-hydroxybutanoate <=> (R)-3-Hydroxy-3-methyl-2-oxopentanoate (R05069, EC 1.1.1.86). Catalysed by ketol-acid reductoisomerase: ilvC.
Step 8: (R)-3-Hydroxy-3-methyl-2-oxopentanoate => (R)-2,3-Dihydroxy-3-methylpentanoate. (R)-2,3-Dihydroxy-3-methylpentanoate + NADP+ <=> (R)-3-Hydroxy-3-methyl-2-oxopentanoate + NADPH + H+ (R05068, EC 1.1.1.86). Catalysed by ketol-acid reductoisomerase: ilvC.
Step 9: (R)-2,3-Dihydroxy-3-methylpentanoate => (S)-3-Methyl-2-oxopentanoic acid. (R)-2,3-Dihydroxy-3-methylpentanoate <=> (S)-3-Methyl-2-oxopentanoic acid + H2O (R05070, EC 4.2.1.9). Catalysed by dihydroxy-acid dehydratase: ilvD.
Step 10: (S)-3-Methyl-2-oxopentanoic acid <=> L-Isoleucine. L-Isoleucine + 2-Oxoglutarate <=> (S)-3-Methyl-2-oxopentanoic acid + L-Glutamate (R02199, EC 2.6.1.42). Catalysed by branched-chain amino acid aminotransferase: ilvE.

[Reaction sequence 2]
Step 1: L-Aspartate => 4-Phospho-L-aspartate. ATP + L-Aspartate <=> ADP + 4-Phospho-L-aspartate (R00480, EC 2.7.2.4). Catalysed by aspartate kinase: lysC (AA637_13295).
Step 2: 4-Phospho-L-aspartate => L-Aspartate 4-semialdehyde. L-Aspartate 4-semialdehyde + Orthophosphate + NADP+ <=> 4-Phospho-L-aspartate + NADPH + H+ (R02291, EC 1.2.1.11). Catalysed by aspartate-semialdehyde dehydrogenase: asd (AA637_07010).
Step 3: L-Aspartate 4-semialdehyde => (2S,4S)-4-Hydroxy-2,3,4,5-tetrahydrodipicolinate. L-Aspartate 4-semialdehyde + Pyruvate <=> (2S,4S)-4-Hydroxy-2,3,4,5-tetrahydrodipicolinate + H2O (R10147, EC 4.3.3.7). Catalysed by 4-hydroxy-tetrahydrodipicolinate synthase: dapA (AA637_01695).
Step 4: (2S,4S)-4-Hydroxy-2,3,4,5-tetrahydrodipicolinate => 2,3,4,5-Tetrahydrodipicolinate. 2,3,4,5-Tetrahydrodipicolinate + NAD+ + H2O <=> (2S,4S)-4-Hydroxy-2,3,4,5-tetrahydrodipicolinate + NADH + H+ (R04198, EC 1.17.1.8). Catalysed by 4-hydroxy-tetrahydrodipicolinate reductase: dapB (AA637_05490). Alternatively: 2,3,4,5-Tetrahydrodipicolinate + NADP+ + H2O <=> (2S,4S)-4-Hydroxy-2,3,4,5-tetrahydrodipicolinate + NADPH + H+ (R04199, EC 1.17.1.8). Catalysed by 4-hydroxy-tetrahydrodipicolinate reductase: dapB.
Step 5: 2,3,4,5-Tetrahydrodipicolinate => LL-2,6-Diaminoheptanedioate. LL-2,6-Diaminoheptanedioate + 2-Oxoglutarate <=> 2,3,4,5-Tetrahydrodipicolinate + L-Glutamate + H2O (R07613, EC 2.6.1.83). Catalysed by LL-diaminopimelate aminotransferase: AA637_07425, dapC (AA637_12215).
Step 6: LL-2,6-Diaminoheptanedioate <=> meso-2,6-Diaminoheptanedioate (R02735, EC 5.1.1.7). Catalysed by diaminopimelate epimerase: dapF (AA637_14745).
Step 7: meso-2,6-Diaminoheptanedioate => L-Lysine. meso-2,6-Diaminoheptanedioate <=> L-Lysine + CO2 (R00451, EC 4.1.1.20). Catalysed by diaminopimelate decarboxylase: lysA (AA637_02075).

[Reaction sequence 3]
Step 1: Glycerone phosphate <=> D-Glyceraldehyde 3-phosphate. D-Glyceraldehyde 3-phosphate <=> Glycerone phosphate (R01015, EC 5.3.1.1). Catalysed by triosephosphate isomerase (TIM): tpiA (AA637_03885).
Step 2: D-Glyceraldehyde 3-phosphate <=> 3-Phospho-D-glyceroyl phosphate. D-Glyceraldehyde 3-phosphate + Orthophosphate + NAD+ <=> 3-Phospho-D-glyceroyl phosphate + NADH + H+ (R01061, EC 1.2.1.59). Catalysed by glyceraldehyde-3-phosphate dehydrogenase (NAD(P)+) (phosphorylating): gap2 (AA637_07255). Alternatively: D-Glyceraldehyde 3-phosphate + Orthophosphate + NADP+ <=> 3-Phospho-D-glyceroyl phosphate + NADPH + H+ (R01063, EC 1.2.1.59). Catalysed by glyceraldehyde-3-phosphate dehydrogenase (NAD(P)+) (phosphorylating): gap2.
Step 3: 3-Phospho-D-glyceroyl phosphate <=> 3-Phospho-D-glycerate. ATP + 3-Phospho-D-glycerate <=> ADP + 3-Phospho-D-glyceroyl phosphate (R01512, EC 2.7.2.3). Catalysed by phosphoglycerate kinase: pgk (AA637_00610).
Step 4: 3-Phospho-D-glycerate <=> 2-Phospho-D-glycerate. 2-Phospho-D-glycerate <=> 3-Phospho-D-glycerate (R01518, EC 5.4.2.12). Catalysed by 2,3-bisphosphoglycerate-independent phosphoglycerate mutase: gpmI (AA637_04135).
Step 5: 2-Phospho-D-glycerate <=> Phosphoenolpyruvate. 2-Phospho-D-glycerate <=> Phosphoenolpyruvate + H2O (R00658, EC 4.2.1.11). Catalysed by enolase 1/2/3: eno (AA637_05090).
Step 6: Phosphoenolpyruvate => Pyruvate. ATP + Pyruvate <=> ADP + Phosphoenolpyruvate (R00200, EC 2.7.1.40). Catalysed by pyruvate kinase: pyk (AA637_00270).

[Reaction sequence 4]
Step 1: Chorismate => Anthranilate. Chorismate + Ammonia <=> Anthranilate + Pyruvate + H2O (R00985, EC 4.1.3.27). Catalysed by anthranilate synthase component I: trpE (AA637_03730); anthranilate synthase component II: trpG (AA637_10860). Alternatively: Chorismate + L-Glutamine <=> Anthranilate + Pyruvate + L-Glutamate (R00986, EC 4.1.3.27). Catalysed by anthranilate synthase component I: trpE; anthranilate synthase component II: trpG.
Step 2: Anthranilate => N-(5-Phospho-D-ribosyl)anthranilate. N-(5-Phospho-D-ribosyl)anthranilate + Diphosphate <=> Anthranilate + 5-Phospho-alpha-D-ribose 1-diphosphate (R01073, EC 2.4.2.18). Catalysed by anthranilate phosphoribosyltransferase: trpD (AA637_10355).
Step 3: N-(5-Phospho-D-ribosyl)anthranilate <=> 1-(2-Carboxyphenylamino)-1-deoxy-D-ribulose 5-phosphate (R03509, EC 5.3.1.24). Catalysed by phosphoribosylanthranilate isomerase: trpF (AA637_07280).
Step 4: 1-(2-Carboxyphenylamino)-1-deoxy-D-ribulose 5-phosphate => Indoleglycerol phosphate. 1-(2-Carboxyphenylamino)-1-deoxy-D-ribulose 5-phosphate <=> Indoleglycerol phosphate + CO2 + H2O (R03508, EC 4.1.1.48). Catalysed by indole-3-glycerol phosphate synthase: trpC (AA637_14180).
Step 5: Indoleglycerol phosphate => L-Tryptophan. L-Serine + Indoleglycerol phosphate <=> L-Tryptophan + D-Glyceraldehyde 3-phosphate + H2O (R02722, EC 4.2.1.20). Catalysed by tryptophan synthase alpha chain: trpA (AA637_06540); tryptophan synthase beta chain: trpB (AA637_02380).

[Reaction sequence 5]
Step 1: L-Aspartate => 4-Phospho-L-aspartate. Reaction R00480 (lysC), as in step 1 of reaction sequence 2.
Step 2: 4-Phospho-L-aspartate => L-Aspartate 4-semialdehyde. Reaction R02291 (asd), as in step 2 of reaction sequence 2.
Step 3: L-Aspartate 4-semialdehyde => L-Homoserine. L-Homoserine + NAD+ <=> L-Aspartate 4-semialdehyde + NADH + H+ (R01773, EC 1.1.1.3). Catalysed by homoserine dehydrogenase: metL (AA637_11245). Alternatively: L-Homoserine + NADP+ <=> L-Aspartate 4-semialdehyde + NADPH + H+ (R01775, EC 1.1.1.3). Catalysed by homoserine dehydrogenase: metL.
Step 4: L-Homoserine => O-Phospho-L-homoserine. ATP + L-Homoserine <=> ADP + O-Phospho-L-homoserine (R01771, EC 2.7.1.39). Catalysed by homoserine kinase: thrB1 (AA637_07675).
Step 5: O-Phospho-L-homoserine => L-Threonine. O-Phospho-L-homoserine + H2O <=> L-Threonine + Orthophosphate (R01466, EC 4.2.3.1). Catalysed by threonine synthase: thrC (AA637_02305), thrC-2 (AA637_06640).

[Reaction sequence 6]
Step 1: D-Fructose 6-phosphate + D-Glyceraldehyde 3-phosphate <=> D-Erythrose 4-phosphate + D-Xylulose 5-phosphate (R01067, EC 2.2.1.1). Catalysed by transketolase: tktA (AA637_07750).
Step 2: D-Erythrose 4-phosphate + D-Fructose 6-phosphate <=> Sedoheptulose 7-phosphate + D-Glyceraldehyde 3-phosphate. Sedoheptulose 7-phosphate + D-Glyceraldehyde 3-phosphate <=> D-Erythrose 4-phosphate + D-Fructose 6-phosphate (R08575, EC 2.2.1.2). Catalysed by transaldolase: talA (AA637_02260).
Step 3: Sedoheptulose 7-phosphate + D-Glyceraldehyde 3-phosphate <=> D-Ribose 5-phosphate + D-Xylulose 5-phosphate (R01641, EC 2.2.1.1). Catalysed by transketolase: tktA.
Step 4: D-Xylulose 5-phosphate <=> D-Ribulose 5-phosphate. D-Ribulose 5-phosphate <=> D-Xylulose 5-phosphate (R01529, EC 5.1.3.1). Catalysed by ribulose-phosphate 3-epimerase: rpe (AA637_01085).
Step 5: D-Ribulose 5-phosphate <=> D-Ribose 5-phosphate. D-Ribose 5-phosphate <=> D-Ribulose 5-phosphate (R01056, EC 5.3.1.6). Catalysed by ribose 5-phosphate isomerase A: rpiA (AA637_13230).

[Reaction sequence 7]
Step 1: Oxaloacetate + Acetyl-CoA => Citrate. Citrate + CoA <=> Acetyl-CoA + H2O + Oxaloacetate (R00351, EC 2.3.3.1, 2.3.3.5). Catalysed by citrate synthase: gltA (AA637_15235).
Step 2: Citrate => Isocitrate. Citrate <=> cis-Aconitate + H2O (R01325, EC 4.2.1.3). Catalysed by aconitate hydratase 2 / 2-methylisocitrate dehydratase: acnB (AA637_15225). Then: Isocitrate <=> cis-Aconitate + H2O (R01900, EC 4.2.1.3). Catalysed by aconitate hydratase 2 / 2-methylisocitrate dehydratase: acnB. Alternatively: Citrate <=> Isocitrate (R01324, EC 4.2.1.3). Catalysed by aconitate hydratase 2 / 2-methylisocitrate dehydratase: acnB.
Step 3: Isocitrate => 2-Oxoglutarate. Isocitrate + NADP+ <=> Oxalosuccinate + NADPH + H+ (R01899, EC 1.1.1.42). Catalysed by isocitrate dehydrogenase: icd (AA637_00535). Then: Oxalosuccinate <=> 2-Oxoglutarate + CO2 (R00268, EC 1.1.1.42). Catalysed by isocitrate dehydrogenase: icd. Alternatively: Isocitrate + NADP+ <=> 2-Oxoglutarate + CO2 + NADPH + H+ (R00267, EC 1.1.1.42). Catalysed by isocitrate dehydrogenase: icd.

[Reaction sequence 8]
Step 1: L-Glutamate => L-Glutamyl 5-phosphate. ATP + L-Glutamate <=> ADP + L-Glutamyl 5-phosphate (R00239, EC 2.7.2.11). Catalysed by glutamate 5-kinase: proB (AA637_10055).
Step 2: L-Glutamyl 5-phosphate => L-Glutamate 5-semialdehyde. L-Glutamate 5-semialdehyde + Orthophosphate + NADP+ <=> L-Glutamyl 5-phosphate + NADPH + H+ (R03313, EC 1.2.1.41). Catalysed by glutamate-5-semialdehyde dehydrogenase: proA (AA637_05480), proA-2 (AA637_06675).
Step 3: L-Glutamate 5-semialdehyde => (S)-1-Pyrroline-5-carboxylate. L-Glutamate 5-semialdehyde <=> (S)-1-Pyrroline-5-carboxylate + H2O (R03314). Non-enzymatic.
Step 4: (S)-1-Pyrroline-5-carboxylate => L-Proline. L-Proline + NADP+ <=> (S)-1-Pyrroline-5-carboxylate + NADPH + H+ (R01251, EC 1.5.1.2). Catalysed by pyrroline-5-carboxylate reductase: proC (AA637_02345).

[Reaction sequence 9]
Step 1: Carbamoyl phosphate + L-Ornithine => L-Citrulline. Carbamoyl phosphate + L-Ornithine <=> Orthophosphate + L-Citrulline (R01398, EC 2.1.3.3). Catalysed by ornithine carbamoyltransferase: argF (AA637_03195).
Step 2: L-Citrulline + L-Aspartate => N-(L-Arginino)succinate. ATP + L-Citrulline + L-Aspartate <=> AMP + Diphosphate + N-(L-Arginino)succinate (R01954, EC 6.3.4.5). Catalysed by argininosuccinate synthase: argG (AA637_05915).
Step 3: N-(L-Arginino)succinate => L-Arginine + Fumarate. N-(L-Arginino)succinate <=> Fumarate + L-Arginine (R01086, EC 4.3.2.1). Catalysed by argininosuccinate lyase: argH (AA637_10885).

[Reaction sequence 10]
Step 1: L-Serine => O-Acetyl-L-serine. L-Serine + Acetyl-CoA <=> O-Acetyl-L-serine + CoA (R00586, EC 2.3.1.30). Catalysed by serine O-acetyltransferase: cysE (AA637_04940), cysE-2 (AA637_12295).
Step 2: O-Acetyl-L-serine + Hydrogen sulfide => L-Cysteine. O-Acetyl-L-serine + Hydrogen sulfide <=> L-Cysteine + Acetate (R00897, EC 2.5.1.47). Catalysed by cysteine synthase: cysK (AA637_05580), cysK-2 (AA637_06120).

[Reaction sequence 11 (genes listed for only part of it)]
Step 1: 5-Phospho-alpha-D-ribose 1-diphosphate => 1-(5-Phospho-D-ribosyl)-ATP. 1-(5-Phospho-D-ribosyl)-ATP + Diphosphate <=> ATP + 5-Phospho-alpha-D-ribose 1-diphosphate (R01071, EC 2.4.2.17). Catalysed by ATP phosphoribosyltransferase: hisG (AA637_07785); ATP phosphoribosyltransferase regulatory subunit: hisZ (AA637_07050).
Step 2: 1-(5-Phospho-D-ribosyl)-ATP => Phosphoribosyl-AMP. 1-(5-Phospho-D-ribosyl)-ATP + H2O <=> Phosphoribosyl-AMP + Diphosphate (R04035, EC 3.6.1.31). Catalysed by phosphoribosyl-AMP cyclohydrolase / phosphoribosyl-ATP pyrophosphohydrolase: hisIE (AA637_11220).
Step 3: Phosphoribosyl-AMP => 5-(5-Phospho-D-ribosylaminoformimino)-1-(5-phosphoribosyl)-imidazole-4-carboxamide. Phosphoribosyl-AMP + H2O <=> 5-(5-Phospho-D-ribosylaminoformimino)-1-(5-phosphoribosyl)-imidazole-4-carboxamide (R04037, EC 3.5.4.19). Catalysed by phosphoribosyl-AMP cyclohydrolase / phosphoribosyl-ATP pyrophosphohydrolase: hisIE.
Step 4: 5-(5-Phospho-D-ribosylaminoformimino)-1-(5-phosphoribosyl)-imidazole-4-carboxamide <=> N-(5'-Phospho-D-1'-ribulosylformimino)-5-amino-1-(5''-phospho-D-ribosyl)-4-imidazolecarboxamide (R04640, EC 5.3.1.16). Catalysed by phosphoribosylformimino-5-aminoimidazole carboxamide ribotide isomerase: hisA (AA637_12825).
Step 5: N-(5'-Phospho-D-1'-ribulosylformimino)-5-amino-1-(5''-phospho-D-ribosyl)-4-imidazolecarboxamide => D-erythro-1-(Imidazol-4-yl)glycerol 3-phosphate. N-(5'-Phospho-D-1'-ribulosylformimino)-5-amino-1-(5''-phospho-D-ribosyl)-4-imidazolecarboxamide + L-Glutamine <=> D-erythro-1-(Imidazol-4-yl)glycerol 3-phosphate + 1-(5'-Phosphoribosyl)-5-amino-4-imidazolecarboxamide + L-Glutamate (R04558, EC 4.3.2.10). Catalysed by imidazole glycerol-phosphate synthase subunit HisF: hisF (AA637_02245); imidazole glycerol-phosphate synthase subunit HisH: hisH (AA637_15055).
Step 6: D-erythro-1-(Imidazol-4-yl)glycerol 3-phosphate => 3-(Imidazol-4-yl)-2-oxopropyl phosphate. D-erythro-1-(Imidazol-4-yl)glycerol 3-phosphate <=> 3-(Imidazol-4-yl)-2-oxopropyl phosphate + H2O (R03457, EC 4.2.1.19). Catalysed by imidazoleglycerol-phosphate dehydratase: hisB (AA637_08510).
Step 7: 3-(Imidazol-4-yl)-2-oxopropyl phosphate => L-Histidinol phosphate. L-Histidinol phosphate + 2-Oxoglutarate <=> 3-(Imidazol-4-yl)-2-oxopropyl phosphate + L-Glutamate (R03243, EC 2.6.1.9). Catalysed by histidinol-phosphate aminotransferase: hisC (AA637_04535).
Step 8: L-Histidinol phosphate => L-Histidinol. Reaction R03013. No gene is listed for this step.
Step 9: L-Histidinol => L-Histidinal. L-Histidinol + NAD+ <=> L-Histidinal + NADH + H+ (R03012, EC 1.1.1.23). Catalysed by histidinol dehydrogenase: hisD (AA637_08470).
Step 10: L-Histidinal => L-Histidine. L-Histidinal + H2O + NAD+ <=> L-Histidine + NADH + H+ (R01163, EC 1.1.1.23). Catalysed by histidinol dehydrogenase: hisD.

[Reaction sequence 12 (genes listed for only part of it)]
Step 1: L-Aspartate => 4-Phospho-L-aspartate. Reaction R00480 (lysC), as in step 1 of reaction sequence 2.
Step 2: 4-Phospho-L-aspartate => L-Aspartate 4-semialdehyde. Reaction R02291 (asd), as in step 2 of reaction sequence 2.
Step 3: L-Aspartate 4-semialdehyde => L-Homoserine. Reaction R01773 (metL), as in step 3 of reaction sequence 5. Alternatively: Reaction R01775 (metL), as in step 3 of reaction sequence 5.
Step 4: L-Homoserine => O-Succinyl-L-homoserine. Reaction R01777. No gene is listed for this step.
Step 5: O-Succinyl-L-homoserine => L-Cystathionine. Reaction R03260. No gene is listed for this step.
Step 6: From the product of step 3: L-Homoserine => O-Phospho-L-homoserine. Reaction R01771 (thrB1), as in step 4 of reaction sequence 5.
Step 7: O-Phospho-L-homoserine => L-Cystathionine. Reaction R13363. No gene is listed for this step.
Step 8: L-Cystathionine => L-Homocysteine. Reaction R01286. No gene is listed for this step.
Step 9: L-Homocysteine => L-Methionine. 5-Methyltetrahydrofolate + L-Homocysteine <=> Tetrahydrofolate + L-Methionine (R00946, EC 2.1.1.13). Catalysed by 5-methyltetrahydrofolate--homocysteine methyltransferase: metH (AA637_00045). Alternatively: 5-Methyltetrahydropteroyltri-L-glutamate + L-Homocysteine <=> Tetrahydropteroyltri-L-glutamate + L-Methionine (R04405, EC 2.1.1.14). Catalysed by 5-methyltetrahydropteroyltriglutamate--homocysteine methyltransferase: metE (AA637_04865).

[Reaction sequence 13 (genes listed for only part of it)]
Step 1: Phosphoenolpyruvate + D-Erythrose 4-phosphate => 2-Dehydro-3-deoxy-D-arabino-heptonate 7-phosphate. Phosphoenolpyruvate + D-Erythrose 4-phosphate + H2O <=> 2-Dehydro-3-deoxy-D-arabino-heptonate 7-phosphate + Orthophosphate (R01826, EC 2.5.1.54). Catalysed by 3-deoxy-7-phosphoheptulonate synthase: aroA2 (AA637_02540).
Step 2: 2-Dehydro-3-deoxy-D-arabino-heptonate 7-phosphate => 3-Dehydroquinate. 2-Dehydro-3-deoxy-D-arabino-heptonate 7-phosphate <=> 3-Dehydroquinate + Orthophosphate (R03083, EC 4.2.3.4). Catalysed by 3-dehydroquinate synthase: aroB (AA637_03580).
Step 3: 3-Dehydroquinate => 3-Dehydroshikimate. 3-Dehydroquinate <=> 3-Dehydroshikimate + H2O (R03084, EC 4.2.1.10). Catalysed by 3-dehydroquinate dehydratase II: aroQ (AA637_05535).
Step 4: 3-Dehydroshikimate => Shikimate. Reaction R02413. No gene is listed for this step.
Step 5: Shikimate => Shikimate 3-phosphate. ATP + Shikimate <=> ADP + Shikimate 3-phosphate (R02412, EC 2.7.1.71). Catalysed by shikimate kinase: aroK (AA637_13055).
Step 6: Shikimate 3-phosphate => 5-O-(1-Carboxyvinyl)-3-phosphoshikimate. Phosphoenolpyruvate + Shikimate 3-phosphate <=> Orthophosphate + 5-O-(1-Carboxyvinyl)-3-phosphoshikimate (R03460, EC 2.5.1.19). Catalysed by 3-phosphoshikimate 1-carboxyvinyltransferase: aroA (AA637_05095).
Step 7: 5-O-(1-Carboxyvinyl)-3-phosphoshikimate => Chorismate. 5-O-(1-Carboxyvinyl)-3-phosphoshikimate <=> Chorismate + Orthophosphate (R01714, EC 4.2.3.5). Catalysed by chorismate synthase: aroC (AA637_02145).

[Reaction sequence 14 (genes listed for only part of it)]
Step 1: L-Glutamate => N-Acetyl-L-glutamate. Reaction R00259. No gene is listed for this step.
Step 2: N-Acetyl-L-glutamate => N-Acetyl-L-glutamate 5-phosphate. ATP + N-Acetyl-L-glutamate <=> ADP + N-Acetyl-L-glutamate 5-phosphate (R02649, EC 2.7.2.8). Catalysed by acetylglutamate kinase: argB (AA637_10750).
Step 3: N-Acetyl-L-glutamate 5-phosphate => N-Acetyl-L-glutamate 5-semialdehyde. N-Acetyl-L-glutamate 5-semialdehyde + Orthophosphate + NADP+ <=> N-Acetyl-L-glutamate 5-phosphate + NADPH + H+ (R03443, EC 1.2.1.38). Catalysed by N-acetyl-gamma-glutamyl-phosphate reductase: argC (AA637_14490).
Step 4: N-Acetyl-L-glutamate 5-semialdehyde => N-Acetylornithine. N-Acetylornithine + 2-Oxoglutarate <=> N-Acetyl-L-glutamate 5-semialdehyde + L-Glutamate (R02283, EC 2.6.1.11). Catalysed by acetylornithine/N-succinyldiaminopimelate aminotransferase: argD (AA637_07720).
Step 5: N-Acetylornithine + Carbamoyl phosphate => N-Acetyl-L-citrulline. Reaction R07245. No gene is listed for this step.
Step 6: N-Acetyl-L-citrulline => L-Citrulline. Reaction R09107. No gene is listed for this step.
Step 7: L-Citrulline + L-Aspartate => N-(L-Arginino)succinate. Reaction R01954 (argG), as in step 2 of reaction sequence 9.
Step 8: N-(L-Arginino)succinate => L-Arginine + Fumarate. Reaction R01086 (argH), as in step 3 of reaction sequence 9.

[Reaction sequence 15]
Step 1: Chorismate <=> Prephenate (R01715, EC 5.4.99.5). Catalysed by chorismate mutase: aroH (AA637_01680).
Step 2: Prephenate => Phenylpyruvate. Prephenate <=> Phenylpyruvate + H2O + CO2 (R01373, EC 4.2.1.51). Catalysed by prephenate dehydratase: pheA2 (AA637_05980).
Step 3: Phenylpyruvate => L-Phenylalanine. L-Phenylalanine + 2-Oxoglutarate <=> Phenylpyruvate + L-Glutamate (R00694, EC 2.6.1.1, 2.6.1.9). Catalysed by aspartate aminotransferase: aspB (AA637_06515); histidinol-phosphate aminotransferase: hisC.

[Reaction sequence 16 (genes listed for only part of it)]
Step 1: Pyruvate => (R)-2-Methylmalate. Reaction R07399. No gene is listed for this step.
Step 2: (R)-2-Methylmalate => 2-Methylmaleate. (R)-2-Methylmalate <=> 2-Methylmaleate + H2O (R03896, EC 4.2.1.35). Catalysed by 3-isopropylmalate/(R)-2-methylmalate dehydratase large subunit: leuC (AA637_09275); 3-isopropylmalate/(R)-2-methylmalate dehydratase small subunit: leuD (AA637_05485).
Step 3: 2-Methylmaleate => D-erythro-3-Methylmalate. 2-Methylmaleate + H2O <=> D-erythro-3-Methylmalate (R03898, EC 4.2.1.35). Catalysed by 3-isopropylmalate/(R)-2-methylmalate dehydratase large subunit: leuC; 3-isopropylmalate/(R)-2-methylmalate dehydratase small subunit: leuD.
Step 4: D-erythro-3-Methylmalate => 2-Oxobutanoate. 2-Oxobutanoate + CO2 + NADH + H+ <=> D-erythro-3-Methylmalate + NAD+ (R00994, EC 1.1.1.85). Catalysed by 3-isopropylmalate dehydrogenase: leuB (AA637_13995).

[Reaction sequence 17 (genes listed for only part of it)]
Step 1: D-Ribulose 5-phosphate + Formaldehyde <=> D-arabino-Hex-3-ulose 6-phosphate. Reaction R05338. No gene is listed for this step.
Step 2: D-arabino-Hex-3-ulose 6-phosphate <=> D-Fructose 6-phosphate. Reaction R05339. No gene is listed for this step.
Step 3: D-Fructose 6-phosphate <=> D-Fructose 1,6-bisphosphate. ATP + D-Fructose 6-phosphate <=> ADP + D-Fructose 1,6-bisphosphate (R00756, EC 2.7.1.11). Catalysed by ATP-dependent phosphofructokinase / diphosphate-dependent phosphofructokinase: pfkA (AA637_02190).
Step 4: D-Fructose 1,6-bisphosphate <=> D-Glyceraldehyde 3-phosphate. D-Fructose 1,6-bisphosphate <=> Glycerone phosphate + D-Glyceraldehyde 3-phosphate (R01068, EC 4.1.2.13). Catalysed by fructose-bisphosphate aldolase, class II: fbaA (AA637_04930).

[Further reactions]
* N-Succinyl-2-L-amino-6-oxoheptanedioate => N-Succinyl-LL-2,6-diaminoheptanedioate. N-Succinyl-LL-2,6-diaminoheptanedioate + 2-Oxoglutarate <=> N-Succinyl-2-L-amino-6-oxoheptanedioate + L-Glutamate (R04475, EC 2.6.1.17). Catalysed by acetylornithine/N-succinyldiaminopimelate aminotransferase: argD.
* L-Methionine => S-Adenosyl-L-methionine. Orthophosphate + Diphosphate + S-Adenosyl-L-methionine <=> ATP + L-Methionine + H2O (R00177, EC 2.5.1.6). Catalysed by S-adenosylmethionine synthetase: metK (AA637_08405).
* 3-Phospho-D-glycerate <=> 3-Phosphonooxypyruvate. 3-Phospho-D-glycerate + NAD+ <=> 3-Phosphonooxypyruvate + NADH + H+ (R01513, EC 1.1.1.95). Catalysed by D-3-phosphoglycerate dehydrogenase / 2-oxoglutarate reductase: serA (AA637_07175).
* 3-(4-Hydroxyphenyl)pyruvate => L-Tyrosine. L-Tyrosine + 2-Oxoglutarate <=> 3-(4-Hydroxyphenyl)pyruvate + L-Glutamate (R00734, EC 2.6.1.1, 2.6.1.9). Catalysed by aspartate aminotransferase: aspB; histidinol-phosphate aminotransferase: hisC.
* L-Arogenate => L-Phenylalanine. L-Arogenate <=> L-Phenylalanine + H2O + CO2 (R00691, EC 4.2.1.51). Catalysed by prephenate dehydratase: pheA2.
* D-Ribose 5-phosphate => 5-Phospho-alpha-D-ribose 1-diphosphate. ATP + D-Ribose 5-phosphate <=> AMP + 5-Phospho-alpha-D-ribose 1-diphosphate (R01049, EC 2.7.6.1). Catalysed by ribose-phosphate pyrophosphokinase: prsA (AA637_08300).
* 3-Methyl-2-oxobutanoic acid => alpha-Isopropylmalate. alpha-Isopropylmalate + CoA <=> Acetyl-CoA + 3-Methyl-2-oxobutanoic acid + H2O (R01213, EC 2.3.3.13). Catalysed by 2-isopropylmalate synthase: leuA (AA637_00170), AA637_02795.
* alpha-Isopropylmalate => (2R,3S)-3-Isopropylmalate. (2R,3S)-3-Isopropylmalate <=> alpha-Isopropylmalate (R10170, EC 4.2.1.33). Catalysed by 3-isopropylmalate/(R)-2-methylmalate dehydratase large subunit: leuC; 3-isopropylmalate/(R)-2-methylmalate dehydratase small subunit: leuD.
* (2R,3S)-3-Isopropylmalate => 4-Methyl-2-oxopentanoate. (2R,3S)-3-Isopropylmalate + NAD+ <=> 4-Methyl-2-oxopentanoate + CO2 + NADH + H+ (R10052, EC 1.1.1.85). Catalysed by 3-isopropylmalate dehydrogenase: leuB.
* L-Aspartate <=> Oxaloacetate. L-Aspartate + 2-Oxoglutarate <=> Oxaloacetate + L-Glutamate (R00355, EC 2.6.1.1). Catalysed by aspartate aminotransferase: aspB.
* L-Glutamate => L-Glutamine. ATP + L-Glutamate + Ammonia <=> ADP + Orthophosphate + L-Glutamine (R00253, EC 6.3.1.2). Catalysed by glutamine synthetase: glnN (AA637_06315), glnA (AA637_10160).
* L-Glutamine => L-Glutamate. 2 L-Glutamate + NADP+ <=> L-Glutamine + 2-Oxoglutarate + NADPH + H+ (R00114, EC 1.4.1.13). Catalysed by glutamate synthase (NADPH) small chain: gltD (AA637_00180).
* Glycine <=> L-Serine. 5,10-Methylenetetrahydrofolate + Glycine + H2O <=> Tetrahydrofolate + L-Serine (R00945, EC 2.1.2.1). Catalysed by glycine hydroxymethyltransferase: glyA (AA637_02630).
* (S)-1-Pyrroline-5-carboxylate => L-Proline. L-Proline + NAD+ <=> (S)-1-Pyrroline-5-carboxylate + NADH + H+ (R01248, EC 1.5.1.2). Catalysed by pyrroline-5-carboxylate reductase: proC.
* O-Phospho-L-serine => L-Cysteine. O-Phospho-L-serine + Hydrogen sulfide <=> L-Cysteine + Orthophosphate (R07274, EC 2.5.1.47). Catalysed by cysteine synthase: cysK, cysK-2.
* L-Histidinol => L-Histidine. L-Histidinol + 2 NAD+ + H2O <=> L-Histidine + 2 NADH + 2 H+ (R01158, EC 1.1.1.23). Catalysed by histidinol dehydrogenase: hisD.
* L-Leucine <=> 4-Methyl-2-oxopentanoate. L-Leucine + 2-Oxoglutarate <=> 4-Methyl-2-oxopentanoate + L-Glutamate (R01090, EC 2.6.1.42). Catalysed by branched-chain amino acid aminotransferase: ilvE.

This pathway is Biosynthesis of amino acids - Cyanobacterium sp. HL-69.
KEGG pathway cyl01230
Class: Pathway map

[Modules complete in this genome]
* Lysine biosynthesis, DAP aminotransferase pathway, aspartate => lysine (M00527)
* Valine/isoleucine biosynthesis, pyruvate => valine / 2-oxobutanoate => isoleucine (M00019)
* Cysteine biosynthesis, serine => cysteine (M00021)
* Tryptophan biosynthesis, chorismate => tryptophan (M00023)
* Citrate cycle, first carbon oxidation, oxaloacetate => 2-oxoglutarate (M00010)
* Glycolysis, core module involving three-carbon compounds (M00002)
* PRPP biosynthesis, ribose-5P => PRPP (M00005)
* Pentose phosphate pathway, non-oxidative phase, fructose-6P => ribose-5P (M00007)
* Proline biosynthesis, glutamate => proline (M00015)
* Threonine biosynthesis, aspartate => homoserine => threonine (M00018)
* Leucine biosynthesis, 2-oxoisovalerate => 2-oxoisocaproate (M00432)
* Arginine biosynthesis, ornithine => arginine (M00844)
